Phenylalanine metabolism in Natronomonas moolapensis (strain DSM 18674 / JCM 14361 / 8.8.11)
Subsystem of Path2Models BMID000000142162, a genome-scale metabolic model of Natronomonas moolapensis (strain DSM 18674 / JCM 14361 / 8.8.11). It holds 7 reactions and 6 genes.
The model assigns no subsystems; reactions are grouped by the KEGG pathway of their KEGG reaction, so a group may be only a fragment of its pathway. Arrows are two-way because the pipeline did not curate directions.

- H2O + dioxygen + phenylethylamine <=> NH4(+) + hydrogen peroxide + phenylacetaldehyde in the intracellular. Phenethylamine:oxygen oxidoreductase (deaminating) (EC 1.4.3.21, 1.4.3.22, 1.4.3.4, 1.4.3.6), encoded by NMLP_RS12270.
- H2O + NAD(+) + L-phenylalanine <=> H(+) + NADH(2-) + NH4(+) + keto-phenylpyruvate in the intracellular. L-phenylalanine:NAD+ oxidoreductase (deaminating) (EC 1.4.1.20, 1.4.1.9), encoded by NMLP_RS04530 or hisC or NMLP_RS11940.
- H(+) + NADH(2-) + 3-oxoadipyl-CoA(5-) <=> 3-hydroxyadipyl-CoA + NAD(+) in the intracellular. (S)-3-hydroxyacyl-CoA:NAD+ oxidoreductase (EC 1.1.1.157, 1.1.1.35), encoded by NMLP_RS10130.
- H2O + dioxygen + L-phenylalanine <=> NH4(+) + keto-phenylpyruvate + hydrogen peroxide in the intracellular. L-Phenylalanine:oxygen oxidoreductase (deaminating) (EC 1.4.3.2), encoded by NMLP_RS04530 or hisC or NMLP_RS11940.
- 2-oxoglutarate + L-phenylalanine <=> keto-phenylpyruvate + L-glutamate in the intracellular. L-Phenylalanine:2-oxoglutarate aminotransferase (EC 2.6.1.1, 2.6.1.24, 2.6.1.42, 2.6.1.5, 2.6.1.57, 2.6.1.58, 2.6.1.60, 2.6.1.7, 2.6.1.9), encoded by hisC or NMLP_RS04530 or NMLP_RS11940.
- pyruvate + L-phenylalanine <=> keto-phenylpyruvate + L-alanine zwitterion in the intracellular. L-phenylalanine:pyruvate aminotransferase (EC 2.6.1.58), encoded by NMLP_RS04530 or hisC or NMLP_RS11940.
- dioxygen + L-phenylalanine <=> CO(2) + 2-phenylacetamide in the intracellular. L-Phenylalanine:oxygen 2-oxidoreductase (decarboxylating) (EC 1.11.1.21, 1.11.1.7), encoded by katG.

Genes: NMLP_RS12270, hisC, NMLP_RS04530, NMLP_RS11940, katG, NMLP_RS10130